Carbon metabolism - Borrelia maritima
KEGG pathway bmat01200
Organism: Borrelia maritima (Prokaryotes > Bacteria > Spirochaetota > Borreliella)
The steps and any description are KEGG's general ones. This genome's genes are matched to them by orthology.
Only part of this genome's gene assignments is listed here.
Class: Pathway map

[Glycolysis, core module involving three-carbon compounds (module M00002, complete in this genome)]
(1) Glycerone phosphate <=> D-Glyceraldehyde 3-phosphate. D-Glyceraldehyde 3-phosphate <=> Glycerone phosphate (R01015, EC 5.3.1.1). Catalysed by triosephosphate isomerase (TIM): DB723_00265.
(2) D-Glyceraldehyde 3-phosphate <=> 3-Phospho-D-glyceroyl phosphate. D-Glyceraldehyde 3-phosphate + Orthophosphate + NAD+ <=> 3-Phospho-D-glyceroyl phosphate + NADH + H+ (R01061, EC 1.2.1.12). Catalysed by glyceraldehyde 3-phosphate dehydrogenase (phosphorylating): gap (DB723_00275).
(3) 3-Phospho-D-glyceroyl phosphate <=> 3-Phospho-D-glycerate. Reaction R01512.
(4) 3-Phospho-D-glycerate <=> 2-Phospho-D-glycerate. 2-Phospho-D-glycerate <=> 3-Phospho-D-glycerate (R01518, EC 5.4.2.11). Catalysed by 2,3-bisphosphoglycerate-dependent phosphoglycerate mutase: gpmA (DB723_03315).
(5) 2-Phospho-D-glycerate <=> Phosphoenolpyruvate. 2-Phospho-D-glycerate <=> Phosphoenolpyruvate + H2O (R00658, EC 4.2.1.11). Catalysed by enolase 1/2/3: eno (DB723_01650).
(6) Phosphoenolpyruvate => Pyruvate. ATP + Pyruvate <=> ADP + Phosphoenolpyruvate (R00200, EC 2.7.1.40). Catalysed by pyruvate kinase: pyk (DB723_01705).

[Phosphate acetyltransferase-acetate kinase pathway, acetyl-CoA => acetate (module M00579, complete in this genome)]
(1) Acetyl-CoA <=> Acetyl phosphate. Acetyl-CoA + Orthophosphate <=> CoA + Acetyl phosphate (R00230, EC 2.3.1.8). Catalysed by phosphate acetyltransferase: pta (DB723_02935).
(2) Acetyl phosphate <=> Acetate. ATP + Acetate <=> ADP + Acetyl phosphate (R00315, EC 2.7.2.1). Catalysed by acetate kinase: DB723_03125.

[Glycolysis (Embden-Meyerhof pathway), glucose => pyruvate (module M00001, partly present)]
(1) alpha-D-Glucose => alpha-D-Glucose 6-phosphate. Reaction R01786 or R02189 or R09085.
(2) alpha-D-Glucose 6-phosphate <=> D-Fructose 6-phosphate. Reaction R13199.
(3) D-Fructose 6-phosphate => D-Fructose 1,6-bisphosphate. ATP + D-Fructose 6-phosphate <=> ADP + D-Fructose 1,6-bisphosphate (R00756, EC 2.7.1.11). Catalysed by 6-phosphofructokinase 1: DB723_03665.
(4) D-Fructose 1,6-bisphosphate <=> Glycerone phosphate + D-Glyceraldehyde 3-phosphate (R01068, EC 4.1.2.13). Catalysed by fructose-bisphosphate aldolase, class II: fbaA (DB723_02205).
(5) Glycerone phosphate <=> D-Glyceraldehyde 3-phosphate. Reaction R01015 (DB723_00265), as in step 1 of module M00002.
(6) D-Glyceraldehyde 3-phosphate <=> 3-Phospho-D-glyceroyl phosphate. Reaction R01061 (gap), as in step 2 of module M00002.
(7) 3-Phospho-D-glyceroyl phosphate <=> 3-Phospho-D-glycerate. Reaction R01512.
(8) 3-Phospho-D-glycerate <=> 2-Phospho-D-glycerate. Reaction R01518 (gpmA), as in step 4 of module M00002.
(9) 2-Phospho-D-glycerate <=> Phosphoenolpyruvate. Reaction R00658 (eno), as in step 5 of module M00002.
(10) Phosphoenolpyruvate => Pyruvate. Reaction R00200 (pyk), as in step 6 of module M00002.

[Pentose phosphate pathway, oxidative phase, glucose-6P => ribulose-5P (module M00006, partly present)]
(1) beta-D-Glucose 6-phosphate => D-Glucono-1,5-lactone 6-phosphate. Reaction R02736 or R10907.
(2) D-Glucono-1,5-lactone 6-phosphate => 6-Phospho-D-gluconate. Reaction R02035.
(3) 6-Phospho-D-gluconate => D-Ribulose 5-phosphate. 6-Phospho-D-gluconate + NADP+ <=> D-Ribulose 5-phosphate + CO2 + NADPH + H+ (R01528, EC 1.1.1.44). Catalysed by 6-phosphogluconate dehydrogenase: gnd (DB723_02790). Alternatively: 6-Phospho-D-gluconate + NAD+ <=> D-Ribulose 5-phosphate + CO2 + NADH + H+ (R10221, EC 1.1.1.343). Catalysed by 6-phosphogluconate dehydrogenase: gnd.

[Further reactions]
Acetoacetyl-CoA <=> Acetyl-CoA. 2 Acetyl-CoA <=> CoA + Acetoacetyl-CoA (R00238, EC 2.3.1.9). Catalysed by acetyl-CoA C-acetyltransferase: DB723_00530.
D-Erythrose 4-phosphate + Glycerone phosphate => Sedoheptulose 1,7-bisphosphate. Sedoheptulose 1,7-bisphosphate <=> Glycerone phosphate + D-Erythrose 4-phosphate (R01829, EC 4.1.2.13). Catalysed by fructose-bisphosphate aldolase, class II: fbaA.
D-Ribose 5-phosphate <=> D-Ribulose 5-phosphate (R01056, EC 5.3.1.6). Catalysed by ribose 5-phosphate isomerase A: rpiA (DB723_03310).
Glycine => L-Serine. 5,10-Methylenetetrahydrofolate + Glycine + H2O <=> Tetrahydrofolate + L-Serine (R00945, EC 2.1.2.1). Catalysed by glycine hydroxymethyltransferase: DB723_02995.

[Modules complete in this genome]
Glycolysis, core module involving three-carbon compounds (M00002)
Phosphate acetyltransferase-acetate kinase pathway, acetyl-CoA => acetate (M00579)
